Cardiolipin Biosynthesis CL(i-13:0/a-15:0/a-21:0/i-12:0) (SMP0055664, PW056581)

Organism: Homo sapiens
Category: Metabolite Pathway / Disease

Summary:
Cardiolipin (CL) is an important component of the inner mitochondrial membrane where it constitutes about 20% of the total lipid composition. It is essential for the optimal function of numerous enzymes that are involved in mitochondrial energy metabolism. (Wikipedia) Cardiolipin biosynthesis occurs mainly in the mitochondria, but there also exists an alternative synthesis route for CDP-diacylglycerol that takes place in the endoplasmic reticulum. This second route may supplement this pathway. All membrane-localized enzymes are coloured dark green in the image. First, dihydroxyacetone phosphate (or glycerone phosphate) from glycolysis is used by the cytosolic enzyme glycerol-3-phosphate dehydrogenase [NAD(+)] to synthesize sn-glycerol 3-phosphate. Second, the mitochondrial outer membrane enzyme glycerol-3-phosphate acyltransferase esterifies an acyl-group to the sn-1 position of sn-glycerol 3-phosphate to form 1-acyl-sn-glycerol 3-phosphate (lysophosphatidic acid or LPA). Third, the enzyme 1-acyl-sn-glycerol-3-phosphate acyltransferase converts LPA into phosphatidic acid (PA or 1,2-diacyl-sn-glycerol 3-phosphate) by esterifying an acyl-group to the sn-2 position of the glycerol backbone. PA is then transferred to the inner mitochondrial membrane to continue cardiolipin synthesis. Fourth, magnesium-dependent phosphatidate cytidylyltransferase catalyzes the conversion of PA into CDP-diacylglycerol. Fifth, CDP-diacylglycerol--glycerol-3-phosphate 3-phosphatidyltransferase synthesizes phosphatidylglycerophosphate (PGP). Sixth, phosphatidylglycerophosphatase and protein-tyrosine phosphatase dephosphorylates PGP to form phosphatidylglycerol (PG). Last, cardiolipin synthase catalyzes the synthesis of cardiolipin by transferring a phosphatidyl group from a second CDP-diacylglycerol to PG. It requires a divalent metal cation cofactor. Newly synthesized cardiolipins undergo remodeling, a process carried out by the enzyme tafazzin. A mutated tafazzin gene disrupts this post-synthetic remodeling and causes Barth syndrome (BTHS), an X-linked human disease (PMID: 16973164). BTHS patients seem to lack acyl specificity and consequently, many potential cardiolipin species can exist (PMID: 16226238).

Reactions:
1. NADH + Dihydroxyacetone phosphate + Hydrogen Ion => NAD + Glycerol 3-phosphate; enzyme: Glycerol-3-phosphate dehydrogenase [NAD(+)], cytoplasmic (GPD1)
2. Isotridecanoyl-CoA + Glycerol 3-phosphate => Coenzyme A + LPA(i-13:0/0:0); enzyme: Glycerol-3-phosphate acyltransferase 1, mitochondrial (GPAM)
3. LPA(i-13:0/0:0) + Anteisopentadecanoyl-CoA => Coenzyme A + PA(i-13:0/a-15:0); enzyme: 1-acyl-sn-glycerol-3-phosphate acyltransferase epsilon (AGPAT5)
4. Cytidine triphosphate + PA(i-13:0/a-15:0) => CDP-DG(i-13:0/a-15:0) + Pyrophosphate; enzyme: Phosphatidate cytidylyltransferase 2 (CDS2); EC 2.7.7.41
5. CDP-DG(i-13:0/a-15:0) + Glycerol 3-phosphate => PGP(i-13:0/a-15:0) + Cytidine monophosphate; enzyme: CDP-diacylglycerol--glycerol-3-phosphate 3-phosphatidyltransferase, mitochondrial (PGS1); EC 2.7.8.5
6. PGP(i-13:0/a-15:0) + Water => PG(i-13:0/a-15:0) + Phosphate; enzyme: Phosphatidylglycerophosphatase and protein-tyrosine phosphatase 1 (PTPMT1)
7. CDP-DG(a-21:0/i-12:0) + PG(i-13:0/a-15:0) => Cytidine monophosphate + CL(i-13:0/a-15:0/a-21:0/i-12:0); enzyme: Cardiolipin synthase (CRLS1)

Linked pathways:
Glycolysis via Dihydroxyacetone phosphate

Proteins:
Phosphatidate cytidylyltransferase 2 (CDS2, O95674); Cardiolipin synthase (CRLS1, Q9UJA2); CDP-diacylglycerol--glycerol-3-phosphate 3-phosphatidyltransferase, mitochondrial (PGS1, Q32NB8); Glycerol-3-phosphate acyltransferase 1, mitochondrial (GPAM, Q9HCL2); Glycerol-3-phosphate dehydrogenase [NAD(+)], cytoplasmic (GPD1, P21695); Phosphatidylglycerophosphatase and protein-tyrosine phosphatase 1 (PTPMT1, Q8WUK0); 1-acyl-sn-glycerol-3-phosphate acyltransferase epsilon (AGPAT5, Q9NUQ2)

Metabolites:
Anteisopentadecanoyl-CoA; CDP-DG(a-21:0/i-12:0); CDP-DG(i-13:0/a-15:0); CL(i-13:0/a-15:0/a-21:0/i-12:0); Coenzyme A; Cytidine monophosphate; Cytidine triphosphate; Dihydroxyacetone phosphate; Glycerol 3-phosphate; Hydrogen Ion; Isotridecanoyl-CoA; LPA(i-13:0/0:0); NAD; NADH; PA(i-13:0/a-15:0); PG(i-13:0/a-15:0); PGP(i-13:0/a-15:0); Phosphate; Pyrophosphate; Water

References:
PMID 16678169, PMID 21173190, PMID 22409430, PMID 18238778, PMID 16460752, PMID 24549054, PMID 7772607, PMID 14702039, PMID 17974005